1262888.0 (lanl/friendlyNets): Nitrogen metabolism
Organism: Eubacterium sp. CAG:274
3 reactions and 3 genes.
The model file names no subsystems; reactions are grouped by the subsystem or pathway that their identifiers have in BiGG, VMH, KEGG or MetaCyc, so a group may be only a fragment of its pathway.

reaction | equation | compartment | EC | gene rule | PMID
carbonate hydro-lyase (carbon-dioxide-forming) | H+ + H2CO3 ⇌ H2O + CO2 | cytosol | 4.2.1.1 | CDC21288.1 | -
ammonia:NAD+ oxidoreductase | H2O + NAD + NH3 ⇌ Hydroxylamine + NADH + 2 H+ | cytosol | 1.7.1.10, 1.7.99.1 | CDC18591.1 or CDC19277.1 | -
carbamate hydro-lyase | Carbamate + 2 H+ → CO2 + NH3 | cytosol | 3.5.1.110, 4.2.1.104 | - | -